One subsystem of iCTH736 (maranasgroup/iCTH669), a genome-scale metabolic model of an organism or community that the file does not name: 3 reactions and 15 genes.
The model file names no subsystems; reactions are grouped by the subsystem or pathway that their identifiers have in BiGG, VMH, KEGG or MetaCyc, so a group may be only a fragment of its pathway.

reaction | equation | compartment | EC | gene rule | PMID
Pyruvate,phosphate dikinase. | AMP_c + 2 H plus c + Phosphoenolpyruvate_c + PPi_c → ATP_c + Phosphate_c + Pyruvate_c | cytosol | 2.7.9.1, 2.7.9.2 | CLO1313_RS04850_CDS_1 [CLO1313_RS04850] | -
Pyruvate-ferredoxin oxidoreductase | CoA_c + 2 Oxidizedferredoxin_c + Pyruvate_c → Acetyl CoA c + CO2_c + 2 Reducedferredoxin_c + H plus c | cytosol | 1.2.7.1, 1.2.7.- | CLO1313_RS00125_CDS_1 [CLO1313_RS00125] or CLO1313_RS01945_CDS_1 [CLO1313_RS01945] or CLO1313_RS03485_CDS_1 [CLO1313_RS03485] or CLO1313_RS00130_CDS_1 [CLO1313_RS00130] or CLO1313_RS01950_CDS_1 [CLO1313_RS01950] or CLO1313_RS00120_CDS_1 [CLO1313_RS00120] or CLO1313_RS01940_CDS_1 [CLO1313_RS01940] or CLO1313_RS00115_CDS_1 [CLO1313_RS00115] or CLO1313_RS01935_CDS_1 [CLO1313_RS01935] or CLO1313_RS06860_CDS_1 [CLO1313_RS06860] or CLO1313_RS06870_CDS_1 [CLO1313_RS06870] | -
1,3-propanediol dehydrogenase | 3 Hydroxypropanal c + H plus c + NADH_c → 1 3 Propanediol c + NAD_c | cytosol | 1.1.1.202 | CLO1313_RS09240_CDS_1 [CLO1313_RS09240] or CLO1313_RS00860_CDS_1 [CLO1313_RS00860] or CLO1313_RS10800_CDS_1 [CLO1313_RS10800] | -

Subsystem: Central Metabolism